A KEGG organism pathway
Organism: Synechocystis sp. PCC 6803 (Prokaryotes > Bacteria > Cyanobacteriota > Synechocystis) (part 6 of 6)
Genes are placed on KEGG's reference pathway by orthology. The organism may not use every step.

Further reactions:
Naringenin <=> Naringenin 7-O-beta-D-glucoside. Naringenin 7-O-beta-D-glucoside + H2O <=> Naringenin + beta-D-Glucose (R13081, EC 3.2.1.21). Catalysed by beta-glucosidase: bgl.
(S)-4-Hydroxymandelonitrile <=> Dhurrin. Dhurrin + H2O <=> (S)-4-Hydroxymandelonitrile + beta-D-Glucose (R10035, EC 3.2.1.21). Catalysed by beta-glucosidase: bgl.
N-Acylsphingosine <=> Glucosylceramide. Glucosylceramide + H2O <=> D-Glucose + N-Acylsphingosine (R01498, EC 3.2.1.45). Catalysed by non-lysosomal glucosylceramidase: sll1775.
Reduced FMN <=> Prenylated FMNH2. Dimethylallyl phosphate + Reduced FMN <=> Prenylated FMNH2 + Orthophosphate (R11225, EC 2.5.1.129). Catalysed by flavin prenyltransferase: ubiX.
S-(Hydroxymethyl)glutathione <=> S-Formylglutathione. S-(Hydroxymethyl)glutathione + NAD+ <=> S-Formylglutathione + NADH + H+ (R06983, EC 1.1.1.284). Catalysed by S-(hydroxymethyl)glutathione dehydrogenase / alcohol dehydrogenase: sll0990.
S-Formylglutathione <=> Formate. S-Formylglutathione + H2O <=> Formate + Glutathione (R00527, EC 3.1.2.12). Catalysed by S-formylglutathione hydrolase: sll0992.
5-Oxoproline <=> L-Glutamate. ATP + 5-Oxoproline + 2 H2O <=> ADP + Orthophosphate + L-Glutamate (R00251, EC 3.5.2.9). Catalysed by 5-oxoprolinase (ATP-hydrolysing): slr0697.
Propanoate <=> Propanoyl-CoA. ATP + Propanoate + CoA <=> AMP + Diphosphate + Propanoyl-CoA (R00925, EC 6.2.1.1). Catalysed by acetyl-CoA synthetase: acs.
Propanoate <=> Propanoyl phosphate. ATP + Propanoate <=> ADP + Propanoyl phosphate (R01353, EC 2.7.2.1). Catalysed by acetate kinase: ackA.
D-Tagatose 6-phosphate <=> D-Tagatose 1,6-bisphosphate. D-Tagatose 6-phosphate + ATP <=> D-Tagatose 1,6-bisphosphate + ADP (R03236, EC 2.7.1.11). Catalysed by ATP-dependent phosphofructokinase / diphosphate-dependent phosphofructokinase: pfkA.
myo-Inositol 4-phosphate <=> myo-Inositol. myo-Inositol 4-phosphate + H2O <=> myo-Inositol + Orthophosphate (R01186, EC 3.1.3.25). Catalysed by myo-inositol-1(or 4)-monophosphatase: sll1329, suhB.
4-Aminobutyraldehyde <=> 4-Aminobutanoate. 4-Aminobutyraldehyde + NADP+ + H2O <=> 4-Aminobutanoate + NADPH + H+ (R01986, EC 1.2.1.3). Catalysed by aldehyde dehydrogenase (NAD+): slr0091.
4-Aminobutyraldehyde <=> 4-Aminobutanoate. 4-Aminobutyraldehyde + NAD+ + H2O <=> 4-Aminobutanoate + NADH + H+ (R02549, EC 1.2.1.3). Catalysed by aldehyde dehydrogenase (NAD+): slr0091.
Agmatine <=> N1-[(S)-3-amino-3-carboxypropyl]agmatine. N1-[(S)-3-amino-3-carboxypropyl]agmatine + NADP+ + H2O <=> Agmatine + L-Aspartate 4-semialdehyde + NADPH + H+ (R13291, EC 1.5.1.55). Catalysed by carboxyaminopropylagmatine dehydrogenase: slr0049.
N1-[(S)-3-amino-3-carboxypropyl]agmatine <=> N1-(3-Aminopropyl)agmatine. N1-[(S)-3-amino-3-carboxypropyl]agmatine <=> N1-(3-Aminopropyl)agmatine + CO2 (R13284, EC 4.1.1.127). Catalysed by carboxyaminopropylagmatine decarboxylase: napC (sll0873).
N1-(3-Aminopropyl)agmatine <=> Spermidine. N1-(3-Aminopropyl)agmatine + H2O <=> Spermidine + Urea (R10347, EC 3.5.3.24). Catalysed by N1-aminopropylagmatine ureohydrolase: sll0228.
5-Hydroxy-N-formylkynurenine <=> 5-Hydroxykynurenine. 5-Hydroxy-N-formylkynurenine + H2O <=> 5-Hydroxykynurenine + Formate (R04911, EC 3.5.1.9). Catalysed by arylformamidase: slr2121.
3,4-Dihydroxymandelaldehyde <=> 3,4-Dihydroxyphenylethyleneglycol. 3,4-Dihydroxyphenylethyleneglycol + NAD+ <=> 3,4-Dihydroxymandelaldehyde + NADH + H+ (R04880, EC 1.1.1.1). Catalysed by S-(hydroxymethyl)glutathione dehydrogenase / alcohol dehydrogenase: sll0990.
Creatinine <=> Creatine. Creatinine + H2O <=> Creatine (R01884, EC 3.5.2.10). Catalysed by creatinine amidohydrolase: sll0596, slr0596.
Creatinine <=> N-Methylhydantoin. Creatinine + H2O <=> N-Methylhydantoin + Ammonia (R02922, EC 3.5.4.21). Catalysed by cytosine/creatinine deaminase: codA.
L-Glutamate 5-semialdehyde <=> L-Glutamate. L-Glutamate 5-semialdehyde + NAD+ + H2O <=> L-Glutamate + NADH + H+ (R00245, EC 1.2.1.88). Catalysed by RHH-type transcriptional regulator, proline utilization regulon repressor / proline dehydrogenase / delta 1-pyrroline-5-carboxylate dehydrogenase: putA.
3'-Phosphoadenylyl sulfate <=> Adenylyl sulfate. 3'-Phosphoadenylyl sulfate + H2O <=> Adenylyl sulfate + Orthophosphate (R00508, EC 3.1.3.7). Catalysed by 3'(2'), 5'-bisphosphate nucleotidase: cysQ (sll0895).
sn-Glycerol 3-phosphate <=> Glycerone phosphate. sn-Glycerol 3-phosphate + NAD+ <=> Glycerone phosphate + NADH + H+ (R00842, EC 1.1.1.94). Catalysed by glycerol-3-phosphate dehydrogenase (NAD(P)+): gpsA (slr1755).
sn-Glycerol 3-phosphate <=> Glycerone phosphate. sn-Glycerol 3-phosphate + NADP+ <=> Glycerone phosphate + NADPH + H+ (R00844, EC 1.1.1.94). Catalysed by glycerol-3-phosphate dehydrogenase (NAD(P)+): gpsA.
sn-Glycerol 3-phosphate <=> Glycerol. ATP + Glycerol <=> ADP + sn-Glycerol 3-phosphate (R00847, EC 2.7.1.30). Catalysed by glycerol kinase: glpK (slr1672).
sn-Glycerol 3-phosphate <=> Glycerone phosphate. sn-Glycerol 3-phosphate + FAD <=> Glycerone phosphate + FADH2 (R00848, EC 1.1.5.3). Catalysed by glycerol-3-phosphate dehydrogenase: glpD (sll1085).
sn-Glycerol 3-phosphate <=> 1-Acyl-sn-glycerol 3-phosphate. Acyl phosphate + sn-Glycerol 3-phosphate <=> 1-Acyl-sn-glycerol 3-phosphate + Orthophosphate (R12241, EC 2.3.1.275). Catalysed by acyl phosphate:glycerol-3-phosphate acyltransferase: sll1973.
1,2-Diacyl-sn-glycerol <=> Phosphatidate. ATP + 1,2-Diacyl-sn-glycerol <=> ADP + Phosphatidate (R02240, EC 2.7.1.107). Catalysed by diacylglycerol kinase (ATP): dgkA (slr0054).
1,2-Diacyl-sn-glycerol <=> 3-D-Glucosyl-1,2-diacylglycerol. UDP-glucose + 1,2-Diacyl-sn-glycerol <=> UDP + 3-D-Glucosyl-1,2-diacylglycerol (R02689, EC 2.4.1.336). Catalysed by 1,2-diacylglycerol 3-beta-glucosyltransferase: sll1377.
3-D-Glucosyl-1,2-diacylglycerol <=> 1,2-Diacyl-3-beta-D-galactosyl-sn-glycerol (R11080, EC 5.1.3.34). Catalysed by monoglucosyldiacylglycerol epimerase: sll1376.
N-Acetyl-D-glucosamine 6-phosphate <=> N-Acetylmuramic acid 6-phosphate. (R)-Lactate + N-Acetyl-D-glucosamine 6-phosphate <=> N-Acetylmuramic acid 6-phosphate + H2O (R08555, EC 4.2.1.126). Catalysed by N-acetylmuramic acid 6-phosphate etherase: sll0861.
CDP-diacylglycerol <=> Phosphatidylglycerophosphate. CDP-diacylglycerol + sn-Glycerol 3-phosphate <=> CMP + Phosphatidylglycerophosphate (R01801, EC 2.7.8.5). Catalysed by CDP-diacylglycerol---glycerol-3-phosphate 3-phosphatidyltransferase: pgsA (sll1522).
Phosphatidylglycerophosphate <=> Phosphatidylglycerol. Phosphatidylglycerophosphate + H2O <=> Phosphatidylglycerol + Orthophosphate (R02029, EC 3.1.3.27). Catalysed by phosphatidylglycerophosphatase: slr0362.
D-Glucose 6-phosphate <=> D-Glucose. ATP + D-Glucose <=> ADP + D-Glucose 6-phosphate (R00299, EC 2.7.1.2). Catalysed by glucokinase: glk; glucokinase: xylR.
D-Glucose 6-phosphate <=> D-Fructose 6-phosphate (R00771, EC 5.3.1.9). Catalysed by glucose-6-phosphate isomerase: pgi.
Glutathione <=> Cys-Gly. Glutathione + H2O <=> Cys-Gly + L-Glutamate (R00494, EC 3.4.19.13). Catalysed by gamma-glutamyltranspeptidase / glutathione hydrolase: ggt (slr1269).
Cys-Gly <=> Glycine + L-Cysteine. Cys-Gly + H2O <=> L-Cysteine + Glycine (R00899, EC 3.4.11.1, 3.4.11.2). Catalysed by leucyl aminopeptidase: lap (sll2001); aminopeptidase N: ape2 (sll1343).
Glutathione <=> (5-L-Glutamyl)-L-amino acid. Glutathione + L-Amino acid <=> Cys-Gly + (5-L-Glutamyl)-L-amino acid (R01262, EC 2.3.2.2). Catalysed by gamma-glutamyltranspeptidase / glutathione hydrolase: ggt.
Glutathione <=> R-S-Glutathione. RX + Glutathione <=> Halide + R-S-Glutathione (R03522, EC 2.5.1.18). Catalysed by glutathione S-transferase: gst (sll0067), sll1147, gst1 (sll1545), sll1902.
R-S-Glutathione <=> R-S-Cysteinylglycine. R-S-Glutathione + H2O <=> R-S-Cysteinylglycine + L-Glutamate (R03916, EC 2.3.2.2). Catalysed by gamma-glutamyltranspeptidase / glutathione hydrolase: ggt.
R-S-Cysteinylglycine <=> S-Substituted L-cysteine. R-S-Cysteinylglycine + H2O <=> S-Substituted L-cysteine + Glycine (R04951, EC 3.4.11.1, 3.4.11.2). Catalysed by leucyl aminopeptidase: lap; aminopeptidase N: ape2.
4-Hydroxy-2-oxoglutarate <=> Glyoxylate. 4-Hydroxy-2-oxoglutarate <=> Pyruvate + Glyoxylate (R00470, EC 4.1.3.42). Catalysed by 2-dehydro-3-deoxyphosphogluconate aldolase / (4S)-4-hydroxy-2-oxoglutarate aldolase: eda.
L-Asparagine <=> L-Aspartate. L-Asparagine + H2O <=> L-Aspartate + Ammonia (R00485, EC 3.5.1.1). Catalysed by L-asparaginase: sll0585; L-asparaginase / beta-aspartyl-peptidase: sll0422.
Nitrile <=> Ammonia. Nitrile + 2 H2O <=> Carboxylate + Ammonia (R00540, EC 3.5.5.1). Catalysed by nitrilase: merR.
ITP <=> IMP. ITP + H2O <=> IMP + Diphosphate (R00720, EC 3.6.1.66). Catalysed by XTP/dITP diphosphohydrolase: slr0402.
ITP <=> IDP. ATP + IDP <=> ADP + ITP (R00722, EC 2.7.4.6). Catalysed by nucleoside-diphosphate kinase: ndkR.
Ethanol <=> Acetaldehyde. Ethanol + NADP+ <=> Acetaldehyde + NADPH + H+ (R00746, EC 1.1.1.2). Catalysed by alcohol dehydrogenase (NADP+): slr0942; alcohol/geraniol dehydrogenase (NADP+): slr1192.
Ethanol <=> Acetaldehyde. Ethanol + NAD+ <=> Acetaldehyde + NADH + H+ (R00754, EC 1.1.1.1). Catalysed by S-(hydroxymethyl)glutathione dehydrogenase / alcohol dehydrogenase: sll0990.
Sucrose 6'-phosphate <=> UDP-glucose. UDP-glucose + D-Fructose 6-phosphate <=> UDP + Sucrose 6'-phosphate (R00766, EC 2.4.1.14). Catalysed by sucrose-phosphate synthase: sps (sll0045).
Dolichyl phosphate D-mannose <=> GDP-mannose + Dolichyl phosphate. GDP-mannose + Dolichyl phosphate <=> GDP + Dolichyl phosphate D-mannose (R01009, EC 2.4.1.83). Catalysed by dolichol-phosphate mannosyltransferase: sll1004, dpm1 (sll1540).
ADP-ribose <=> D-Ribose 5-phosphate. ADP-ribose + H2O <=> AMP + D-Ribose 5-phosphate (R01054, EC 3.6.1.13, 3.6.1.-). Catalysed by ADP-ribose diphosphatase: sll1054.
Acyl-[acyl-carrier protein] <=> trans-2,3-Dehydroacyl-[acyl-carrier protein]. Acyl-[acyl-carrier protein] + NADP+ <=> trans-2,3-Dehydroacyl-[acyl-carrier protein] + NADPH + H+ (R01404, EC 1.3.1.10). Catalysed by enoyl-[acyl-carrier protein] reductase I: envM.
5-Methylcytosine <=> Thymine. 5-Methylcytosine + H2O <=> Thymine + Ammonia (R01411, EC 3.5.4.1). Catalysed by cytosine/creatinine deaminase: codA.
Cob(I)alamin <=> Cobamide coenzyme. ATP + Cob(I)alamin <=> Triphosphate + Cobamide coenzyme (R01492, EC 2.5.1.17). Catalysed by cob(I)alamin adenosyltransferase: cobA.
Deoxycytidine <=> dCMP. dCMP + H2O <=> Deoxycytidine + Orthophosphate (R01664, EC 3.1.3.5). Catalysed by 5'/3'-nucleotidase: sll1108, sll1459; 5'-nucleotidase / UDP-sugar diphosphatase: slr0306.
Pyridoxal <=> Pyridoxine. Pyridoxine + NADP+ <=> Pyridoxal + NADPH + H+ (R01708, EC 1.1.1.65). Catalysed by pyridoxine 4-dehydrogenase: slr1503.
Pyridoxal <=> Pyridoxamine. Pyridoxamine + H2O + Oxygen <=> Pyridoxal + Ammonia + Hydrogen peroxide (R01710, EC 1.4.3.5). Catalysed by pyridoxamine 5'-phosphate oxidase: pdxH.
Pyridoxal <=> Pyridoxine. Pyridoxine + Oxygen <=> Pyridoxal + Hydrogen peroxide (R01711, EC 1.4.3.5). Catalysed by pyridoxamine 5'-phosphate oxidase: pdxH.
(R)-S-Lactoylglutathione <=> (R)-Lactate. (R)-S-Lactoylglutathione + H2O <=> Glutathione + (R)-Lactate (R01736, EC 3.1.2.6). Catalysed by hydroxyacylglutathione hydrolase: HAGH1 (sll1019).
Imidazole-4-acetaldehyde <=> Imidazole-4-acetate. Imidazole-4-acetaldehyde + NAD+ + H2O <=> Imidazole-4-acetate + NADH + H+ (R04065, EC 1.2.1.3). Catalysed by aldehyde dehydrogenase (NAD+): slr0091.
Nicotinamide-beta-riboside <=> Nicotinamide D-ribonucleotide. Nicotinamide D-ribonucleotide + H2O <=> Nicotinamide-beta-riboside + Orthophosphate (R02323, EC 3.1.3.5). Catalysed by 5'/3'-nucleotidase: sll1108, sll1459; 5'-nucleotidase / UDP-sugar diphosphatase: slr0306.
Nicotinamide D-ribonucleotide <=> NAD+. ATP + Nicotinamide D-ribonucleotide <=> Diphosphate + NAD+ (R00137, EC 2.7.7.1, 2.7.7.18). Catalysed by nicotinate-nucleotide adenylyltransferase: sll1916; bifunctional NMN adenylyltransferase/nudix hydrolase: slr0787.
Nicotinamide D-ribonucleotide <=> Nicotinamide. Nicotinamide D-ribonucleotide + Diphosphate <=> Nicotinamide + 5-Phospho-alpha-D-ribose 1-diphosphate (R01271, EC 2.4.2.12). Catalysed by nicotinamide phosphoribosyltransferase: slr0788.
Bilirubin <=> Biliverdin. Bilirubin + NAD+ <=> Biliverdin + NADH + H+ (R02391, EC 1.3.1.24). Catalysed by biliverdin reductase: bvdR (slr1784).
Bilirubin <=> Biliverdin. Bilirubin + NADP+ <=> Biliverdin + NADPH + H+ (R02393, EC 1.3.1.24). Catalysed by biliverdin reductase: bvdR.
Deoxycytidine <=> Deoxyuridine. Deoxycytidine + H2O <=> Deoxyuridine + Ammonia (R02485, EC 3.5.4.5). Catalysed by cytidine deaminase: sll5107, slr6034.
Deoxyuridine <=> dUMP. dUMP + H2O <=> Deoxyuridine + Orthophosphate (R02102, EC 3.1.3.5). Catalysed by 5'/3'-nucleotidase: sll1108, sll1459; 5'-nucleotidase / UDP-sugar diphosphatase: slr0306.
(R)-S-Lactoylglutathione <=> Methylglyoxal. (R)-S-Lactoylglutathione <=> Glutathione + Methylglyoxal (R02530, EC 4.4.1.5). Catalysed by lactoylglutathione lyase: slr0381.
beta-D-Fructose 6-phosphate <=> alpha-D-Glucose 6-phosphate. alpha-D-Glucose 6-phosphate <=> beta-D-Fructose 6-phosphate (R02740, EC 5.3.1.9). Catalysed by glucose-6-phosphate isomerase: pgi.
2-Deoxy-D-ribose 5-phosphate <=> D-Glyceraldehyde 3-phosphate. 2-Deoxy-D-ribose 5-phosphate <=> D-Glyceraldehyde 3-phosphate + Acetaldehyde (R01066, EC 4.1.2.4). Catalysed by deoxyribose-phosphate aldolase: deoC (sll1776).
3-Oxoacyl-[acyl-carrier protein] <=> (3R)-3-Hydroxyacyl-[acyl-carrier protein]. (3R)-3-Hydroxyacyl-[acyl-carrier protein] + NADP+ <=> 3-Oxoacyl-[acyl-carrier protein] + NADPH + H+ (R02767, EC 1.1.1.100). Catalysed by 3-oxoacyl-[acyl-carrier protein] reductase: sll5079, fabG.
(3R)-3-Hydroxyacyl-[acyl-carrier protein] <=> trans-2,3-Dehydroacyl-[acyl-carrier protein]. (3R)-3-Hydroxyacyl-[acyl-carrier protein] <=> trans-2,3-Dehydroacyl-[acyl-carrier protein] + H2O (R10208, EC 4.2.1.59). Catalysed by 3-hydroxyacyl-[acyl-carrier-protein] dehydratase: fabZ.
UDP-N-acetylmuramoyl-L-alanine <=> UDP-N-acetylmuramoyl-L-alanyl-D-glutamate. ATP + UDP-N-acetylmuramoyl-L-alanine + D-Glutamate <=> ADP + Orthophosphate + UDP-N-acetylmuramoyl-L-alanyl-D-glutamate (R02783, EC 6.3.2.9). Catalysed by UDP-N-acetylmuramoylalanine--D-glutamate ligase: murD (sll2010).
UDP-N-acetylmuramoyl-L-alanyl-gamma-D-glutamyl-L-lysine <=> UDPMurNAc(oyl-L-Ala-D-gamma-Glu-L-Lys-D-Ala-D-Ala). ATP + UDP-N-acetylmuramoyl-L-alanyl-gamma-D-glutamyl-L-lysine + D-Alanyl-D-alanine <=> ADP + Orthophosphate + UDPMurNAc(oyl-L-Ala-D-gamma-Glu-L-Lys-D-Ala-D-Ala) (R04573, EC 6.3.2.10). Catalysed by UDP-N-acetylmuramoyl-tripeptide--D-alanyl-D-alanine ligase: murF.
UDPMurNAc(oyl-L-Ala-D-gamma-Glu-L-Lys-D-Ala-D-Ala) <=> MurAc(oyl-L-Ala-D-gamma-Glu-L-Lys-D-Ala-D-Ala)-diphospho-undecaprenol. UDPMurNAc(oyl-L-Ala-D-gamma-Glu-L-Lys-D-Ala-D-Ala) + di-trans,poly-cis-Undecaprenyl phosphate <=> UMP + MurAc(oyl-L-Ala-D-gamma-Glu-L-Lys-D-Ala-D-Ala)-diphospho-undecaprenol (R05629, EC 2.7.8.13). Catalysed by phospho-N-acetylmuramoyl-pentapeptide-transferase: mraY.
MurAc(oyl-L-Ala-D-gamma-Glu-L-Lys-D-Ala-D-Ala)-diphospho-undecaprenol <=> Undecaprenyl-diphospho-N-acetylmuramoyl-(N-acetylglucosamine)-L-alanyl-gamma-D-glutamyl-L-lysyl-D-alanyl-D-alanine. MurAc(oyl-L-Ala-D-gamma-Glu-L-Lys-D-Ala-D-Ala)-diphospho-undecaprenol + UDP-N-acetyl-alpha-D-glucosamine <=> Undecaprenyl-diphospho-N-acetylmuramoyl-(N-acetylglucosamine)-L-alanyl-gamma-D-glutamyl-L-lysyl-D-alanyl-D-alanine + UDP (R05662, EC 2.4.1.227). Catalysed by UDP-N-acetylglucosamine--N-acetylmuramyl-(pentapeptide) pyrophosphoryl-undecaprenol N-acetylglucosamine transferase: murG.
Undecaprenyl-diphospho-N-acetylmuramoyl-(N-acetylglucosamine)-L-alanyl-gamma-D-glutamyl-L-lysyl-D-alanyl-D-alanine <=> Undecaprenyl-diphospho-N-acetylmuramoyl-(N-acetylglucosamine)-L-alanyl-D-isoglutaminyl-L-lysyl-D-alanyl-D-alanine. ATP + Undecaprenyl-diphospho-N-acetylmuramoyl-(N-acetylglucosamine)-L-alanyl-gamma-D-glutamyl-L-lysyl-D-alanyl-D-alanine + Ammonia <=> ADP + Orthophosphate + Undecaprenyl-diphospho-N-acetylmuramoyl-(N-acetylglucosamine)-L-alanyl-D-isoglutaminyl-L-lysyl-D-alanyl-D-alanine (R05030, EC 6.3.5.13). Catalysed by lipid II isoglutaminyl synthase (glutamine-hydrolysing): slr1742; lipid II isoglutaminyl synthase (glutamine-hydrolysing): slr0938.
XTP <=> Xanthosine 5'-phosphate. XTP + H2O <=> Xanthosine 5'-phosphate + Diphosphate (R02720, EC 3.6.1.66). Catalysed by XTP/dITP diphosphohydrolase: slr0402.
Pantetheine <=> Pantetheine 4'-phosphate. ATP + Pantetheine <=> ADP + Pantetheine 4'-phosphate (R02971, EC 2.7.1.33). Catalysed by type III pantothenate kinase: slr0812.
N-Formyl-L-aspartate <=> L-Aspartate. N-Formyl-L-aspartate + H2O <=> Formate + L-Aspartate (R00526, EC 3.5.1.15). Catalysed by aspartoacylase: aspA.
UDP-N-acetylmuramoyl-L-alanine <=> UDP-N-acetylmuramate. ATP + UDP-N-acetylmuramate + L-Alanine <=> ADP + Orthophosphate + UDP-N-acetylmuramoyl-L-alanine (R03193, EC 6.3.2.8). Catalysed by UDP-N-acetylmuramate--alanine ligase: murC (slr1423).
4-Trimethylammoniobutanal <=> 4-Trimethylammoniobutanoate. 4-Trimethylammoniobutanal + NAD+ + H2O <=> 4-Trimethylammoniobutanoate + NADH + H+ (R03283, EC 1.2.1.3). Catalysed by aldehyde dehydrogenase (NAD+): slr0091.
3'-AMP <=> Adenosine. 3'-AMP + H2O <=> Adenosine + Orthophosphate (R01562, EC 3.1.3.6). Catalysed by 5'/3'-nucleotidase: sll1108, sll1459.
3'-UMP <=> Uridine. 3'-UMP + H2O <=> Uridine + Orthophosphate (R01877, EC 3.1.3.6). Catalysed by 5'/3'-nucleotidase: sll1108, sll1459.
Cyanate <=> Carbamate. Cyanate + H+ + HCO3- <=> CO2 + Carbamate (R03546, EC 4.2.1.104). Catalysed by cyanate lyase: cynS (slr0899).
Carbamate <=> Carbamoyl phosphate. ATP + Carbamate <=> ADP + Carbamoyl phosphate (R01395, EC 2.7.2.2, 6.3.5.5). Catalysed by carbamate kinase: arcC; carbamoyl-phosphate synthase large subunit: carB, slr1616; carbamoyl-phosphate synthase small subunit: carA.
D-Allose 6-phosphate <=> D-Allulose 6-phosphate (R09030, EC 5.3.1.6). Catalysed by ribose 5-phosphate isomerase B: rpiB.
L-Selenocysteine <=> L-Alanine + Hydrogen selenide. L-Selenocysteine + Reduced acceptor <=> Hydrogen selenide + L-Alanine + Acceptor (R03599, EC 4.4.1.16). Catalysed by cysteine desulfurase / selenocysteine lyase: nifS (slr0077).
Glutaminyl-tRNA <=> L-Glutamyl-tRNA(Gln). Glutaminyl-tRNA + L-Glutamate + Orthophosphate + ADP <=> L-Glutamyl-tRNA(Gln) + L-Glutamine + ATP + H2O (R03905, EC 6.3.5.7). Catalysed by aspartyl-tRNA(Asn)/glutamyl-tRNA(Gln) amidotransferase subunit A: slr0877; aspartyl-tRNA(Asn)/glutamyl-tRNA(Gln) amidotransferase subunit B: pet112 (sll1435); aspartyl-tRNA(Asn)/glutamyl-tRNA(Gln) amidotransferase subunit C: slr0033.
3'-CMP <=> Cytidine. 3'-CMP + H2O <=> Cytidine + Orthophosphate (R02370, EC 3.1.3.6). Catalysed by 5'/3'-nucleotidase: sll1108, sll1459.
5-Hydroxyindoleacetaldehyde <=> 5-Hydroxyindoleacetate. 5-Hydroxyindoleacetaldehyde + NAD+ + H2O <=> 5-Hydroxyindoleacetate + H+ + NADH (R04903, EC 1.2.1.3). Catalysed by aldehyde dehydrogenase (NAD+): slr0091.
Selenohomocysteine <=> L-Selenomethionine. Selenohomocysteine + 5-Methyltetrahydropteroyltri-L-glutamate <=> L-Selenomethionine + Tetrahydropteroyltri-L-glutamate (R09365, EC 2.1.1.13). Catalysed by 5-methyltetrahydrofolate--homocysteine methyltransferase: metH.
L-Selenomethionine <=> Selenomethionyl-tRNA(Met). ATP + L-Selenomethionine + tRNA(Met) <=> AMP + Diphosphate + Selenomethionyl-tRNA(Met) (R04773, EC 6.1.1.10). Catalysed by methionyl-tRNA synthetase: metS (slr0649).
Guanosine 3'-phosphate <=> Guanosine. Guanosine 3'-phosphate + H2O <=> Guanosine + Orthophosphate (R02148, EC 3.1.3.6). Catalysed by 5'/3'-nucleotidase: sll1108, sll1459.
trans-3-Chloroacrylic acid <=> trans-3-Chloroallyl aldehyde. trans-3-Chloroallyl aldehyde + H2O <=> trans-3-Chloroacrylic acid + 2 H+ (R05237, EC 1.2.1.3). Catalysed by aldehyde dehydrogenase (NAD+): slr0091.
trans-3-Chloroallyl aldehyde <=> trans-3-Chloro-2-propene-1-ol. trans-3-Chloro-2-propene-1-ol + NAD+ <=> trans-3-Chloroallyl aldehyde + NADH + H+ (R05233, EC 1.1.1.1). Catalysed by S-(hydroxymethyl)glutathione dehydrogenase / alcohol dehydrogenase: sll0990.
cis-3-Chloroacrylic acid <=> cis-3-Chloroallyl aldehyde. cis-3-Chloroallyl aldehyde + H2O <=> cis-3-Chloroacrylic acid + 2 H+ (R05238, EC 1.2.1.3). Catalysed by aldehyde dehydrogenase (NAD+): slr0091.
cis-3-Chloroallyl aldehyde <=> cis-3-Chloro-2-propene-1-ol. cis-3-Chloro-2-propene-1-ol + NAD+ <=> cis-3-Chloroallyl aldehyde + NADH + H+ (R05234, EC 1.1.1.1). Catalysed by S-(hydroxymethyl)glutathione dehydrogenase / alcohol dehydrogenase: sll0990.
Chloroacetic acid <=> Chloroacetaldehyde. Chloroacetaldehyde + NAD+ + H2O <=> Chloroacetic acid + NADH + H+ (R05286, EC 1.2.1.3). Catalysed by aldehyde dehydrogenase (NAD+): slr0091.
cis-2-Chloro-4-carboxymethylenebut-2-en-1,4-olide <=> 2-Chloromaleylacetate. cis-2-Chloro-4-carboxymethylenebut-2-en-1,4-olide + H2O <=> 2-Chloromaleylacetate (R05511, EC 3.1.1.45). Catalysed by carboxymethylenebutenolidase: clcD.
Cobalt-precorrin 3 <=> Cobalt-precorrin 4. Cobalt-precorrin 3 + S-Adenosyl-L-methionine <=> Cobalt-precorrin 4 + S-Adenosyl-L-homocysteine (R05809, EC 2.1.1.131). Catalysed by cobalt-precorrin 5A hydrolase / cobalt-factor III methyltransferase / precorrin-3B C17-methyltransferase: cbiH.
(6Z,9Z,12Z)-Octadecatrienoic acid <=> Linoleate. Linoleate + 2 Reduced ferredoxin + Oxygen + 2 H+ <=> (6Z,9Z,12Z)-Octadecatrienoic acid + 2 Oxidized ferredoxin + 2 H2O (R07063, EC 1.14.19.46). Catalysed by sn-1 linoleoyl-lipid 6-desaturase: desD(des6) (sll0262).
(R)-Lipoate <=> Lipoyl-AMP. ATP + (R)-Lipoate <=> Diphosphate + Lipoyl-AMP (R07770, EC 6.3.1.20). Catalysed by lipoate---protein ligase: sll0809.
4-Fluoromuconolactone <=> 2-Maleylacetate. 4-Fluoromuconolactone + H2O <=> 2-Maleylacetate + Hydrofluoric acid (R08121, EC 3.1.1.45). Catalysed by carboxymethylenebutenolidase: clcD.
Chlorophyll b <=> Chlorophyllide b. Chlorophyllide b + Phytyl diphosphate <=> Chlorophyll b + Diphosphate (R09067, EC 2.5.1.62). Catalysed by chlorophyll/bacteriochlorophyll a synthase: chlG.
Linamarin <=> Acetone cyanohydrin. Linamarin + H2O <=> Acetone cyanohydrin + beta-D-Glucose (R10040, EC 3.2.1.21). Catalysed by beta-glucosidase: bgl.
(S)-2-Aminobutanoate <=> 2-Oxobutanoate. (S)-2-Aminobutanoate + 2-Oxoglutarate <=> 2-Oxobutanoate + L-Glutamate (R10991, EC 2.6.1.42). Catalysed by branched-chain amino acid aminotransferase: ilvE.
gamma-L-Glutamyl-L-2-aminobutyrate <=> Ophthalmate. ATP + gamma-L-Glutamyl-L-2-aminobutyrate + Glycine <=> ADP + Orthophosphate + Ophthalmate (R10994, EC 6.3.2.3). Catalysed by glutathione synthase: gshB.
(R)-Lipoate <=> Enzyme N6-(lipoyl)lysine. ATP + (R)-Lipoate + [Lipoyl-carrier protein]-L-lysine <=> Protein N6-(lipoyl)lysine + AMP + Diphosphate (R11143, EC 6.3.1.20). Catalysed by lipoate---protein ligase: sll0809.
Acyl-[acyl-carrier protein] <=> Acyl phosphate. Acyl-[acyl-carrier protein] + Orthophosphate <=> Acyl phosphate + Acyl-carrier protein (R12240, EC 2.3.1.274). Catalysed by phosphate acyltransferase: plsX (slr1510).
(R)-Lipoate <=> Lipoylprotein. ATP + (R)-Lipoate + Glycine cleavage system H <=> Lipoylprotein + AMP + Diphosphate (R12433, EC 6.3.1.20). Catalysed by lipoate---protein ligase: sll0809.
Dihydrolipoate <=> Dihydrolipoyl-AMP. ATP + Dihydrolipoate <=> Dihydrolipoyl-AMP + Diphosphate (R12434). Catalysed by lipoate---protein ligase: sll0809.
Daidzin <=> Daidzein. Daidzin + H2O <=> Daidzein + beta-D-Glucose (R13051, EC 3.2.1.21). Catalysed by beta-glucosidase: bgl.
Acyl-[acyl-carrier protein] + Malonyl-[acyl-carrier protein] <=> 3-Oxoacyl-[acyl-carrier protein] + CO2 + Acyl-carrier protein (R02768, EC 2.3.1.179). Catalysed by 3-oxoacyl-[acyl-carrier-protein] synthase II: fabF.
Magnesium protoporphyrin monomethyl ester + S-Adenosyl-L-methionine + H2O <=> 13(1)-Hydroxy-magnesium-protoporphyrin IX 13-monomethyl ester + 5'-Deoxyadenosine + L-Methionine (R06268, EC 1.21.98.3). Catalysed by anaerobic magnesium-protoporphyrin IX monomethyl ester cyclase: bchE (slr0905).
13(1)-Hydroxy-magnesium-protoporphyrin IX 13-monomethyl ester + S-Adenosyl-L-methionine <=> 13(1)-Oxo-magnesium-protoporphyrin IX 13-monomethyl ester + 5'-Deoxyadenosine + L-Methionine (R06269, EC 1.21.98.3). Catalysed by anaerobic magnesium-protoporphyrin IX monomethyl ester cyclase: bchE.
13(1)-Oxo-magnesium-protoporphyrin IX 13-monomethyl ester + S-Adenosyl-L-methionine <=> Divinylprotochlorophyllide + 5'-Deoxyadenosine + L-Methionine (R06270, EC 1.21.98.3). Catalysed by anaerobic magnesium-protoporphyrin IX monomethyl ester cyclase: bchE.

Other genes on the map:
apcA (slr2067): allophycocyanin a chain [K02092]
apcB (slr1986): allophycocyanin b chain [K02093]
apcC (ssr3383): phycobilisome LC linker polypeptide [K02094]
apcD (sll0928): allophycocyanin-B [K02095]
apcE (slr0335): phycobilisome LCM core-membrane linker polypeptide [K02096]
apcF (slr1459): phycobilisome core component [K02097]
atpI (sll1322): ATP synthase subunit a [K02108]
atpG (sll1323): ATP synthase subunit b' [K02109]
atpF (sll1324): ATP synthase subunit b [K02109]
atpH (ssl2615): ATP synthase subunit c [K02110]
atpA (sll1326): ATP synthase a subunit [K02111; EC 7.1.2.2, 7.2.2.1]
atpB (slr1329): ATP synthase b subunit [K02112; EC 7.1.2.2, 7.2.2.1]
atpD (sll1325): ATP synthase d subunit [K02113]
atpE (slr1330): ATP synthase e subunit [K02114]
atpC (sll1327): ATP synthase g subunit [K02115]
ctaD (slr1137): cytochrome c oxidase subunit I [K02274; EC 7.1.1.9]
ctaD (slr2082): cytochrome c oxidase subunit I [K02274; EC 7.1.1.9]
ctaC (sll0813): cytochrome c oxidase subunit II [K02275; EC 7.1.1.9]
ctaC (slr1136): cytochrome c oxidase subunit II [K02275; EC 7.1.1.9]
ctaE (slr1138): cytochrome c oxidase subunit III [K02276; EC 7.1.1.9]
ctaE (slr2083): cytochrome c oxidase subunit III [K02276; EC 7.1.1.9]
cpcA (sll1578): phycocyanin a subunit [K02284]
cpcB (sll1577): phycocyanin b subunit [K02285]
cpcC (sll1579): phycocyanin associated linker protein [K02286]
cpcC (sll1580): phycocyanin associated linker protein [K02286]
cpcD (ssl3093): phycocyanin associated linker protein [K02287]
cpcE (slr1878): phycocyanin alpha phycocyanobilin lyase; CpcE [K02288; EC 4.4.1.32]
cpcF (sll1051): phycocyanin alpha phycocyanobilin lyase; CpcF [K02289; EC 4.4.1.32]
cpcG (sll1471): phycobilisome rod-core linker polypeptide; CpcG [K02290]
cpcG (slr2051): phycobilisome rod-core linker polypeptide; CpcG [K02290]
petA (sll1317): apocytochrome f [K02634]
petB (slr0342): cytochrome b6 [K02635]
petD (slr0343): cytochrome b6-f complex subunit 4 [K02637]
petE (sll0199): plastocyanin [K02638]
petF (sll1382): ferredoxin [K02639]
petF (slr0150): ferredoxin [K02639]
petF (slr1828): ferredoxin [K02639]
petF (ssl0020): ferredoxin [K02639]
petG (smr0010): PetG subunit of the cytochrome b6f complex [K02640]
petH (slr1643): ferredoxin-NADP oxidoreductase [K02641; EC 1.18.1.2]
petM (smr0003): cytochrome b6-f complex subunit; PetM [K02643]
psaD (slr0737): photosystem I subunit II [K02692]
psaE (ssr2831): photosystem I subunit IV [K02693]
psaF (sll0819): photosystem I subunit III [K02694]
psaI (smr0004): photosystem I subunit VIII [K02696]
psaJ (sml0008): photosystem I subunit IX [K02697]
psaK (sll0629): photosystem I subunit X [K02698]
psaK (ssr0390): photosystem I subunit X [K02698]
psaL (slr1655): photosystem I subunit XI [K02699]
psaM (smr0005): photosystem I PsaM subunit [K02700]
psbB (slr0906): photosystem II CP47 protein [K02704]
psbC (sll0851): photosystem II CP43 protein [K02705]
psbE (ssr3451): cytochrome b559 a subunit [K02707]
psbF (smr0006): cytochrome b559 b subunit [K02708]
psbH (ssl2598): photosystem II PsbH protein [K02709]
psbI (sml0001): photosystem II PsbI protein [K02710]
psbJ (smr0008): photosystem II PsbJ protein [K02711]
psbK (sml0005): photosystem II PsbK protein [K02712]
psbL (smr0007): photosystem II PsbL protein [K02713]
psbM (sml0003): photosystem II PsbM protein [K02714]
psbO (sll0427): photosystem II manganese-stabilizing polypeptide [K02716]
sll1418: unknown protein [K02717]
psbT (smr0001): photosystem II PsbT protein [K02718]
psbU (sll1194): photosystem II 12 kD extrinsic protein [K02719]
psbV (sll0258): cytochrome c550 [K02720]
psbX (sml0002): photosystem II PsbX protein [K02722]
ycf32 (sml0007): ycf32 gene product [K02723]
ycf9 (sll1281): ycf9 gene product [K02724]
ftsI (sll1833): penicillin-binding protein [K03587; EC 3.4.16.4]
ycf6 (sml0004): hypothetical protein [K03689]
ndh (sll1484): NADH dehydrogenase [K03885; EC 1.6.5.9]
ndh (slr0851): NADH dehydrogenase [K03885; EC 1.6.5.9]
ponA (sll0002): penicillin-binding protein 1A [K05366; EC 2.4.99.28, 3.4.16.4]
dacB (slr0646): penicillin-binding protein 4 [K07259; EC 3.4.16.4, 3.4.21.-]
dacB (slr0804): D-alanyl-D-alanine carboxypeptidase [K07259; EC 3.4.16.4, 3.4.21.-]
sll0034: unknown protein [K07260; EC 3.4.17.14]
psbZ (slr1645): photosystem II 11 kD protein [K08902]
psb13 (sll1398): photosystem II 13 kD protein [K08903]
slr1739: photosystem II 13kD protein (PsbW) homologue [K08904]
petJ (sll1796): cytochrome c553 [K08906]

The pathway described above: Metabolic pathways - Synechocystis sp. PCC 6803
KEGG pathway syn01100

Modules complete in this genome:
Lysine biosynthesis, DAP aminotransferase pathway, aspartate => lysine (M00527)
Tocopherol/tocotorienol biosynthesis, homogentisate + phytyl/geranylgeranyl-PP => tocopherol/tocotorienol (M00112)
Valine/isoleucine biosynthesis, pyruvate => valine / 2-oxobutanoate => isoleucine (M00019)
Cysteine biosynthesis, serine => cysteine (M00021)
Tryptophan biosynthesis, chorismate => tryptophan (M00023)
C10-C20 isoprenoid biosynthesis, bacteria (M00364)
Ornithine biosynthesis, glutamate => ornithine (M00028)
De novo purine biosynthesis, PRPP + glutamine => IMP (M00048)
Adenine ribonucleotide biosynthesis, IMP => ADP,ATP (M00049)
Guanine ribonucleotide biosynthesis, IMP => GDP,GTP (M00050)
Pyrimidine ribonucleotide biosynthesis, UMP => UDP/UTP,CDP/CTP (M00052)
Deoxyribonucleotide biosynthesis, ADP/GDP/CDP/UDP => dATP/dGTP/dCTP/dUTP (M00053)
beta-Oxidation, acyl-CoA synthesis (M00086)
NAD(P)H:quinone oxidoreductase, chloroplasts and cyanobacteria (M00145)
Citrate cycle, first carbon oxidation, oxaloacetate => 2-oxoglutarate (M00010)
Glycolysis, core module involving three-carbon compounds (M00002)
Pentose phosphate pathway (Pentose phosphate cycle) (M00004)
PRPP biosynthesis, ribose-5P => PRPP (M00005)
Pentose phosphate pathway, oxidative phase, glucose-6P => ribulose-5P (M00006)
Glycolysis (Embden-Meyerhof pathway), glucose => pyruvate (M00001)
NAD biosynthesis, aspartate => quinolinate => NAD (M00115)
Pentose phosphate pathway, non-oxidative phase, fructose-6P => ribose-5P (M00007)
Proline biosynthesis, glutamate => proline (M00015)
Threonine biosynthesis, aspartate => homoserine => threonine (M00018)
Coenzyme A biosynthesis, pantothenate => CoA (M00120)
Heme biosynthesis, plants and bacteria, glutamate => heme (M00121)
C5 isoprenoid biosynthesis, non-mevalonate pathway (M00096)
Lycopene biosynthesis, geranylgeranyl-PP => lycopene (M00097)
Assimilatory sulfate reduction, sulfate => H2S (M00176)
Cytochrome c oxidase, prokaryotes (M00155)
UDP-Glc biosynthesis, Glc => UDP-Glc (M00549)
Glycine cleavage system (M00621)
Assimilatory nitrate reduction, nitrate => ammonia (M00531)
Isoleucine biosynthesis, threonine => 2-oxobutanoate => isoleucine (M00570)
F-type ATPase, prokaryotes and chloroplasts (M00157)
Phosphate acetyltransferase-acetate kinase pathway, acetyl-CoA => acetate (M00579)
Leucine biosynthesis, 2-oxoisovalerate => 2-oxoisocaproate (M00432)
Fatty acid biosynthesis, initiation (M00082)
Fatty acid biosynthesis, elongation (M00083)
Photosystem II (M00161)
CAM (Crassulacean acid metabolism), dark (M00168)
Pyruvate oxidation, pyruvate => acetyl-CoA (M00307)
Photosystem I (M00163)
Reductive pentose phosphate cycle (Calvin cycle) (M00165)
Arginine biosynthesis, ornithine => arginine (M00844)
dTDP-L-Rha biosynthesis, Glc-1P => dTDP-L-Rha (M00793)
Glycogen biosynthesis, glucose-1P => glycogen/starch (M00854)
Lipoic acid biosynthesis, plants and bacteria, octanoyl-ACP => dihydrolipoyl-E2/H (M00881)
Proline degradation, proline => glutamate (M00970)
UDP-GlcNAc biosynthesis, prokaryotes, Fru-6P => UDP-GlcNAc (M00909)
Biotin biosynthesis, BioU pathway, pimeloyl-ACP/CoA => biotin (M00950)
UDP-MurNAc biosynthesis, Fru-6P => UDP-MurNAc (M00995)
GDP-L-Fuc biosynthesis, GDP-Man => GDP-L-Fuc (M01016)
GDP-DDmanHep biosynthesis, sedoheptulose-7P => GDP-DDmanHep (M01028)
PreQ1 biosynthesis, GTP => 7-Aminomethyl-7-deazaguanine (M00988)
Sulfoquinovosyldiacylglycerol (SQDG) biosynthesis, glucose-1P => SQDG (M01048)
Ornithine-ammonia cycle (M00978)
GDP-D-Rha4N biosynthesis, Fru-6P => GDP-D-Rha4N (M01006)
Zeaxanthin biosynthesis, lycopene => beta-carotene => zeaxanthin (M01045)
GDP-Man biosynthesis, Fru-6P => GDP-Man (M01000)
